AGORA2 Escherichia coli O157 H7 str TW14359: Nucleotide interconversion
Organism: Escherichia coli O157 H7 str TW14359
77 reactions and 47 genes.

1. 2,3-Cyclic UMP 3-nucleotidohydrolase, EC 3.1.4.16
   2,3-cyclic UMP(1-) + Water => 3-UMP(2-) + proton  (cytosol)
   Genes: ECSP_RS27610

2. 2,3-Cyclic CMP 3-nucleotidohydrolase, EC 3.1.4.16
   2,3-Cyclic CMP + Water => 3-cmp + proton  (cytosol)
   Genes: ECSP_RS27610

3. 2,3-Cyclic AMP 3-nucleotidohydrolase, EC 3.1.4.16
   2,3-Cyclic AMP + Water => 3-AMP(2-) + proton  (cytosol)
   Genes: ECSP_RS27610

4. 2,3-Cyclic GMP 3-nucleotidohydrolase, EC 3.1.4.16
   2,3-Cyclic GMP + Water => 3-GMP + proton  (cytosol)
   Genes: ECSP_RS27610

5. Adenylate Kinase, EC 2.7.4.3
   AMP + ATP <=> 2 ADP  (cytosol)
   Genes: 544404.4.546_17.peg

6. adenylate kinase (Inorganic triphosphate), EC 2.7.4.3
   AMP + triphosphate(5-) <=> ADP + Diphosphate  (cytosol)
   Genes: ECSP_RS02740

7. Adentylate Kinase (GTP), EC 2.7.4.10, 2.7.4.4
   AMP + GTP <=> ADP + GDP  (cytosol)
   Genes: 544404.4.546_17.peg

8. Adenylate Cyclase, EC 4.6.1.1
   ATP => 3,5-cyclic AMP(1-) + Diphosphate  (cytosol)
   Genes: (ECSP_RS25255 or ECSP_RS20955) or (ECSP_RS25255 or ECSP_RS20955)

9. ADPribose Diphosphatase, EC 3.6.1.13
   ADPribose + Water => AMP + 2 proton + alpha-D-Ribose 5-phosphate  (cytosol)
   Genes: ECSP_RS20870

10. AMP nucleosidase, EC 3.2.2.4
   AMP + Water => Adenine + alpha-D-Ribose 5-phosphate  (cytosol)
   Genes: ECSP_RS13755

11. adenine deaminase, EC 3.5.4.2
   Adenine + Water + proton => Hypoxanthine + Ammonium  (cytosol)
   Genes: ECSP_RS24490

12. hypoxanthine dehydrogenase, EC 1.17.1.4
   Water + Hypoxanthine + Nicotinamide adenine dinucleotide => proton + Nicotinamide adenine dinucleotide - reduced + Xanthine  (cytosol)
   Genes: ECSP_RS01665 or ECSP_RS19930 or ECSP_RS19935 or ECSP_RS19940

13. Purine-Nucleoside Phosphorylase (Xanthosine), EC 2.4.2.-, 2.4.2.1
   hydrogenphosphate + xanthosine <=> alpha-D-Ribose 1-phosphate + Xanthine  (cytosol)
   Genes: ECSP_RS28440

14. Purine-Nucleoside Phosphorylase (Adenosine), EC 2.4.2.1
   Adenosine + hydrogenphosphate <=> Adenine + alpha-D-Ribose 1-phosphate  (cytosol)
   Genes: ECSP_RS28440

15. Ap4A hydrolase, EC 3.6.1.41
   P(1),P(4)-bis(5-adenosyl) tetraphosphate(4-) + Water => 2 ADP + 2 proton  (cytosol)
   Genes: ECSP_RS00280

16. 3, 5-Bisphosphate Nucleotidase, EC 3.1.3.7, 3.1.3.97
   Water + adenosine 3,5-bismonophosphate(4-) => AMP + hydrogenphosphate  (cytosol)
   Genes: ECSP_RS27615

17. ATPcytidine 5-Phosphotransferase, EC 2.7.1.213, 2.7.1.48
   ATP + Cytidine => ADP + CMP + proton  (cytosol)
   Genes: ECSP_RS14665

18. cytidine kinase (GTP), EC 2.7.1.213, 2.7.1.48
   Cytidine + GTP => CMP + GDP + proton  (cytosol)
   Genes: ECSP_RS14665

19. Cytidylate Kinase (CMP), EC 2.7.4.14, 2.7.4.25
   ATP + CMP <=> ADP + CDP  (cytosol)
   Genes: ECSP_RS05225

20. adenylate kinase (CTP)
   AMP + CTP <=> ADP + CDP  (cytosol)
   Genes: 544404.4.546_17.peg

21. Nucleoside-Diphosphate Kinase (ATP:CDP), EC 2.7.4.6
   ATP + CDP <=> ADP + CTP  (cytosol)
   Genes: ECSP_RS18000

22. dCTP deaminase, EC 3.5.4.13
   CTP + Water + proton => Ammonium + UTP  (cytosol)
   Genes: ECSP_RS14660

23. CTP Synthase (NH3), EC 6.3.4.2
   ATP + Ammonium + UTP => ADP + CTP + 2 proton + hydrogenphosphate  (cytosol)
   Genes: ECSP_RS19380

24. ribonucleoside-triphosphate reductase (CTP), EC 1.17.4.2
   CTP + Reduced thioredoxin => dCTP + Water + Oxidized thioredoxin  (cytosol)
   Genes: ECSP_RS27730

25. adenylate kinase (dCTP)
   AMP + dCTP <=> ADP + dCDP  (cytosol)
   Genes: 544404.4.546_17.peg

26. Cytidylate Kinase (dCMP), EC 2.7.4.13, 2.7.4.14, 2.7.4.25
   ATP + dCMP <=> ADP + dCDP  (cytosol)
   Genes: ECSP_RS05225

27. Nucleoside-Diphosphate Kinase (ATP:dCDP), EC 2.7.4.6
   ATP + dCDP <=> ADP + dCTP  (cytosol)
   Genes: ECSP_RS18000

28. dCTP deaminase, EC 3.5.4.13
   dCTP + Water + proton => dUTP + Ammonium  (cytosol)
   Genes: ECSP_RS14660

29. adenylate kinase (dUTP)
   AMP + dUTP <=> ADP + dUDP  (cytosol)
   Genes: 544404.4.546_17.peg

30. Nucleoside-Diphosphate Kinase (ATP:dUDP), EC 2.7.4.6
   ATP + dUDP <=> ADP + dUTP  (cytosol)
   Genes: ECSP_RS18000

31. UTPcytidine 5-phosphotransferase, EC 2.7.1.48
   Cytidine + UTP => CMP + proton + UDP  (cytosol)
   Genes: ECSP_RS14665

32. Nucleoside-Diphosphate Kinase (ATP:UDP), EC 2.7.4.6
   ATP + UDP <=> ADP + UTP  (cytosol)
   Genes: 544404.4.3514_16.peg

33. ribonucleoside-triphosphate reductase (UTP), EC 1.17.4.2
   Reduced thioredoxin + UTP => dUTP + Water + Oxidized thioredoxin  (cytosol)
   Genes: ECSP_RS27730

34. Uridine triphosphate:AMP phosphotransferase, EC 2.7.4.10
   AMP + UTP <=> ADP + UDP  (cytosol)
   Genes: 544404.4.546_17.peg

35. Ribonucleoside-Diphosphate Reductase (CDP), EC 1.17.4.1
   CDP + Reduced thioredoxin => dCDP + Water + Oxidized thioredoxin  (cytosol)
   Genes: ECSP_RS16145 or (ECSP_RS18830 and ECSP_RS18825 and ECSP_RS18835) or ECSP_RS16140

36. Deoxyguanylate Kinase (dGMP:ATP), EC 2.7.4.12, 2.7.4.13, 2.7.4.8
   ATP + dGMP <=> ADP + dGDP  (cytosol)
   Genes: ECSP_RS26980 or ECSP_RS24095

37. adenylate kinase (dGTP)
   AMP + dGTP <=> ADP + dGDP  (cytosol)
   Genes: 544404.4.546_17.peg

38. Nucleoside-Diphosphate Kinase (ATP:dGDP), EC 2.7.4.6
   ATP + dGDP <=> ADP + dGTP  (cytosol)
   Genes: ECSP_RS18000

39. Deoxyuridine Kinase (ATP:Deoxyuridine), EC 2.7.1.145, 2.7.1.21
   ATP + Deoxyuridine => ADP + dUMP + proton  (cytosol)
   Genes: ECSP_RS08420

40. Thymidylate Synthase, EC 2.1.1.45
   dUMP + 5,10-Methylenetetrahydrofolate => 7,8-Dihydrofolate + dTMP  (cytosol)
   Genes: 544404.4.3835_20.peg

41. DTMP Kinase, EC 2.7.4.12, 2.7.4.13, 2.7.4.9
   ATP + dTMP => ADP + dTDP  (cytosol)
   Genes: ECSP_RS07210

42. adenylate kinase (dTTP)
   AMP + dTTP <=> ADP + dTDP  (cytosol)
   Genes: 544404.4.546_17.peg

43. Nucleoside-Diphosphate Kinase (ATP:dTDP), EC 2.7.4.6
   ATP + dTDP <=> ADP + dTTP  (cytosol)
   Genes: ECSP_RS18000

44. Deoxyuridine Phosphorylase, EC 2.4.2.1, 2.4.2.2, 2.4.2.3, 2.4.2.4
   Deoxyuridine + hydrogenphosphate <=> 2-Deoxy-D-ribose 1-phosphate + uracil  (cytosol)
   Genes: ECSP_RS28440

45. guanosine-5-triphosphate,3-diphosphate diphosphatase, EC 3.6.1.40
   Guanosine 3-diphosphate 5-triphosphate + Water => proton + hydrogenphosphate + Guanosine 3,5-bis(diphosphate)  (cytosol)
   Genes: ECSP_RS25100

46. guanosine-3,5-bis(diphosphate) 3-diphosphatase, EC 3.1.7.2
   Water + Guanosine 3,5-bis(diphosphate) => GDP + Diphosphate  (cytosol)
   Genes: ECSP_RS24105 or ECSP_RS19400

47. Inosine hydrolase, EC 3.2.2.8
   Water + Inosine => Hypoxanthine + D-ribose  (cytosol)
   Genes: ECSP_RS00160 or ECSP_RS15795

48. Nucleoside-Diphosphate Kinase (ATP:GDP), EC 2.7.4.6
   ATP + GDP <=> ADP + GTP  (cytosol)
   Genes: ECSP_RS18000

49. 5-Nucleotidase (dAMP), EC 3.1.3.5, 3.1.3.89
   dAMP(2-) + Water => 2-deoxyadenosine + hydrogenphosphate  (cytosol)
   Genes: ECSP_RS02770

50. Deoxyadenosine Deaminase, EC 3.5.4.4
   2-deoxyadenosine + Water + proton => Deoxyinosine + Ammonium  (cytosol)
   Genes: ECSP_RS11390

51. 5-Nucleotidase (AMP), EC 3.1.3.5
   AMP + Water => Adenosine + hydrogenphosphate  (cytosol)
   Genes: ECSP_RS02770

52. 5-Nucleotidase (dGMP), EC 3.1.3.5, 3.1.3.89
   dGMP + Water => Deoxyguanosine + hydrogenphosphate  (cytosol)
   Genes: ECSP_RS02770

53. Ribonucleoside-Diphosphate Reductase (ADP), EC 1.17.4.1
   ADP + Reduced thioredoxin => dADP + Water + Oxidized thioredoxin  (cytosol)
   Genes: ECSP_RS16145 or (ECSP_RS18830 and ECSP_RS18825 and ECSP_RS18835) or ECSP_RS16140

54. adenylate kinase (dATP)
   AMP + dATP <=> ADP + dADP  (cytosol)
   Genes: 544404.4.546_17.peg

55. guanylate kinase (GMPdATP), EC 2.7.4.8
   dATP + GMP <=> dADP + GDP  (cytosol)
   Genes: ECSP_RS24095 or ECSP_RS26980

56. Nucleoside-Diphosphate Kinase (ATP:dADP), EC 2.7.4.6
   ATP + dADP <=> ADP + dATP  (cytosol)
   Genes: ECSP_RS18000

57. ATP:AMP Phosphotransferase Ec:2.7.4.11
   ATP + dAMP(2-) <=> ADP + dADP  (cytosol)
   Genes: ECSP_RS02740

58. Ribonucleoside-Diphosphate Reductase (GDP), EC 1.17.4.1
   GDP + Reduced thioredoxin => dGDP + Water + Oxidized thioredoxin  (cytosol)
   Genes: ECSP_RS16145 or (ECSP_RS18825 and ECSP_RS18830 and ECSP_RS18835) or ECSP_RS16140

59. Ribonucleoside-Diphosphate Reductase (UDP), EC 1.17.4.1
   Reduced thioredoxin + UDP => dUDP + Water + Oxidized thioredoxin  (cytosol)
   Genes: ECSP_RS16145 or (ECSP_RS18830 and ECSP_RS18825 and ECSP_RS18835) or ECSP_RS16140

60. ribonucleoside-triphosphate reductase (ATP), EC 1.17.4.2
   ATP + Reduced thioredoxin => dATP + Water + Oxidized thioredoxin  (cytosol)
   Genes: ECSP_RS27730

61. ribonucleoside-triphosphate reductase (GTP), EC 1.17.4.2
   GTP + Reduced thioredoxin => dGTP + Water + Oxidized thioredoxin  (cytosol)
   Genes: ECSP_RS27730

62. Sulfate Adenylyltransferase, EC 2.7.7.4
   ATP + proton + sulfate => 5-adenylyl sulfate(2-) + Diphosphate  (cytosol)
   Genes: 544404.4.3751_9.peg or 544404.4.3752_10.peg

63. Adenylyl-Sulfate Kinase, EC 2.7.1.25
   5-adenylyl sulfate(2-) + ATP => ADP + proton + Phosphoadenosine phosphosulfate  (cytosol)
   Genes: 544404.4.3750.peg

64. Thymidine Kinase (ATP:Thymidine), EC 2.7.1.145, 2.7.1.21
   ATP + Thymidine => ADP + dTMP + proton  (cytosol)
   Genes: ECSP_RS08420

65. UMP Kinase, EC 2.7.4.14, 2.7.4.22, 2.7.4.4
   ATP + UMP <=> ADP + UDP  (cytosol)

66. Adenylosuccinate Synthase, EC 6.3.4.4
   L-aspartate + GTP + IMP => N6-(1,2-Dicarboxyethyl)-AMP + GDP + 2 proton + hydrogenphosphate  (cytosol)
   Genes: 544404.4.5339.peg

67. ITPcytidine 5-phosphotransferase, EC 2.7.4.14
   Cytidine + ITP(3-) => CMP + proton + IDP(3-)  (cytosol)
   Genes: ECSP_RS05225

68. Nucleoside-Diphosphate Kinase (ATP:IDP), EC 2.7.4.6
   ATP + IDP(3-) <=> ADP + ITP(3-)  (cytosol)
   Genes: ECSP_RS18000

69. Guanylate Kinase (GMP:ATP), EC 2.7.4.8
   ATP + GMP <=> ADP + GDP  (cytosol)
   Genes: ECSP_RS24095 or ECSP_RS26980

70. GMP Reductase, EC 1.7.1.7
   GMP + 2 proton + Nicotinamide adenine dinucleotide phosphate - reduced => IMP + Nicotinamide adenine dinucleotide phosphate + Ammonium  (cytosol)
   Genes: 544404.4.111.peg

71. IMP Dehydrogenase, EC 1.1.1.205
   Water + IMP + Nicotinamide adenine dinucleotide => proton + Nicotinamide adenine dinucleotide - reduced + Xanthosine 5-phosphate  (cytosol)
   Genes: 544404.4.3503_19.peg

72. GMP Synthase, EC 6.3.5.2
   ATP + L-glutamine + Water + Xanthosine 5-phosphate => AMP + L-glutamate + GMP + 2 proton + Diphosphate  (cytosol)
   Genes: 544404.4.3504_17.peg

73. 5-Nucleotidase (GMP), EC 3.1.3.5
   GMP + Water => Guanosine + hydrogenphosphate  (cytosol)
   Genes: ECSP_RS02770

74. Guanosine ribohydrolase, EC 3.2.2.1
   Guanosine + Water => Guanine + D-ribose  (cytosol)
   Genes: ECSP_RS00160 or ECSP_RS15795

75. guanosine kinase, EC 2.7.1.73
   ATP + Guanosine => ADP + GMP + proton  (cytosol)
   Genes: ECSP_RS02755

76. 5-Nucleotidase (XMP), EC 3.1.3.5
   Water + Xanthosine 5-phosphate => hydrogenphosphate + xanthosine  (cytosol)
   Genes: ECSP_RS02770

77. Xanthosine hydrolase, EC 3.2.2.8
   Water + xanthosine => D-ribose + Xanthine  (cytosol)
   Genes: ECSP_RS15795 or ECSP_RS00160